# Protein processing in endoplasmic reticulum - Streptomyces sp. 4F
KEGG pathway strf04141
Organism: Streptomyces sp. 4F (Prokaryotes > Bacteria > Actinomycetota > Streptomyces)
The steps and any description are KEGG's general ones. This genome's genes are matched to them by orthology.
Class: Genetic Information Processing > Folding, sorting and degradation

The endoplasmic reticulum (ER) is a subcellular organelle where proteins are folded with the help of lumenal chaperones. Newly synthesized peptides enter the ER via the sec61 pore and are glycosylated. Correctly folded proteins are packaged into transport vesicles that shuttle them to the Golgi complex. Misfolded proteins are retained within the ER lumen in complex with molecular chaperones. Proteins that are terminally misfolded bind to BiP and are directed toward degradation through the proteasome in a process called ER-associated degradation (ERAD). Accumulation of misfolded proteins in the ER causes ER stress and activates a signaling pathway called the unfolded protein response (UPR). In certain severe situations, however, the protective mechanisms activated by the UPR are not sufficient to restore normal ER function and cells die by apoptosis.

Genes
* ASR50_11520: molecular chaperone HtpG [K04079]
* ASR50_33030: molecular chaperone HtpG [K04079]
* ASR50_04750: heat-shock protein Hsp20 [K13993]
* ASR50_13955: heat-shock protein Hsp20 [K13993]
